One subsystem of miBC2022_Anaerotardibacter_muris_CLA_AA_M13-draft (thh32/MiMiC2), a genome-scale metabolic model of an organism or community that the file does not name: 7 reactions and 2 genes.

1. Succinate:(acceptor) oxidoreductase, EC 1.3.5.1
   H+ + FAD + Succinate => Fumarate + FADH2  (cytosol)
   Genes: NODE_4_length_184267_cov_51.118079_72832_71123

2. fumarate reductase, EC 1.3.5.1
   Fumarate + Menaquinol 8 => Succinate + Menaquinone 8  (cytosol)
   Genes: NODE_4_length_184267_cov_51.118079_72835_71126

3. fumarate reductase complex (i.e. FRD, involved in anaerobic respiration, repressed in aerobic respiration), EC 1.3.5.1
   Succinate + Ubiquinone-8 => Fumarate + Ubiquinol-8  (cytosol)
   Genes: NODE_4_length_184267_cov_51.118079_72832_71123

4. fumarate reductase, EC 1.3.5.1
   Fumarate + 2-Demethylmenaquinol 8 => Succinate + 2-Demethylmenaquinone 8  (cytosol)
   Genes: NODE_4_length_184267_cov_51.118079_72835_71126

5. Succinic dehydrogenase, EC 1.3.5.1
   Succinate + Ubiquinone-6 => Fumarate + Ubiquinol-6  (cytosol)
   Genes: NODE_4_length_184267_cov_51.118079_72832_71123

6. succinate dehydrogenase (menaquinol 7:0 proton), EC 1.3.5.1
   Fumarate [cytosol] + mql7 [extracellular space] <=> Succinate [cytosol] + Menaquinone 7 [extracellular space]
   Genes: NODE_4_length_184267_cov_51.118079_72835_71126

7. succinate dehydrogenase (methylmenaquinol 7: 0proton), EC 1.3.5.1
   Fumarate [cytosol] + methymenaquinol 7 [extracellular space] => Succinate [cytosol] + methylmenaquinone 7 [extracellular space]
   Genes: NODE_4_length_184267_cov_51.118079_72835_71126

Genes: NODE_4_length_184267_cov_51.118079_72832_71123, NODE_4_length_184267_cov_51.118079_72835_71126

Subsystem: aerobic respiration II (cytochrome c) (yeast)